One subsystem of iSDY_1059 (pascalaldo/bigg_models_data), a genome-scale metabolic model of an organism or community that the file does not name: 287 reactions and 3 genes (part 2 of 2).
The model file names no subsystems; reactions are grouped by the subsystem or pathway that their identifiers have in BiGG, VMH, KEGG or MetaCyc, so a group may be only a fragment of its pathway.

142. GTP transport via diffusion (extracellular to periplasm)
   GTP [extracellular space] ⇌ GTP [periplasm]
   Genes: SDY_2328 or SDY_0861

143. hydrogen peroxide transport via diffusion (external)
   Hydrogen peroxide [extracellular space] ⇌ Hydrogen peroxide [periplasm]
   Genes: SDY_2328 or SDY_0861

144. H2O transport via diffusion (extracellular to periplasm)
   H2O [extracellular space] ⇌ H2O [periplasm]
   Genes: SDY_0930 or SDY_0861 or SDY_2328 (can also be spontaneous)

145. h2s transport via diffusion (extracellular to periplasm)
   Hydrogen sulfide [extracellular space] ⇌ Hydrogen sulfide [periplasm]
   Genes: SDY_2328 or SDY_0861

146. hydrogen transport via diffusion (extracellular to periplasm)
   H2 [extracellular space] ⇌ H2 [periplasm]
   Genes: SDY_2328 or SDY_0861

147. 3-hydroxycinnamic acid transport via diffusion (extracellular to periplasm)
   3-hydroxycinnamic acid [extracellular space] ⇌ 3-hydroxycinnamic acid [periplasm]
   Genes: SDY_2328 or SDY_0861

148. mercury (Hg+2) transport via diffusion (extracellular to periplasm)
   Hg2+ [extracellular space] ⇌ Hg2+ [periplasm]
   Genes: SDY_2328 or SDY_0861

149. L-histidine transport via diffusion (extracellular to periplasm)
   L-Histidine [extracellular space] ⇌ L-Histidine [periplasm]
   Genes: SDY_2328 or SDY_0861

150. L-homoserine transport via diffusion (extracellular to periplasm)
   L-Homoserine [extracellular space] ⇌ L-Homoserine [periplasm]
   Genes: SDY_2328 or SDY_0861

151. 3-(3-hydroxyphenyl)propionate transport via diffusion (extracellular to periplasm)
   3-(3-hydroxy-phenyl)propionate [extracellular space] ⇌ 3-(3-hydroxy-phenyl)propionate [periplasm]
   Genes: SDY_2328 or SDY_0861

152. Hexanoate transport via diffusion (extracellular to periplasm)
   Hexanoate (n-C6:0) [extracellular space] ⇌ Hexanoate (n-C6:0) [periplasm]
   Genes: SDY_0861 or SDY_2328

153. Hypoxanthine transport via diffusion (extracellular to periplasm)
   Hypoxanthine [extracellular space] ⇌ Hypoxanthine [periplasm]
   Genes: SDY_2328 or SDY_0861

154. proton transport via diffusion (extracellular to periplasm)
   H+ [extracellular space] ⇌ H+ [periplasm]
   Genes: SDY_2328 or SDY_0861

155. L-idonate transport via diffusion (extracellular to periplasm)
   L-Idonate [extracellular space] ⇌ L-Idonate [periplasm]
   Genes: SDY_2328 or SDY_0861

156. L-isoleucine transport via diffusion (extracellular to periplasm)
   L-Isoleucine [extracellular space] ⇌ L-Isoleucine [periplasm]
   Genes: SDY_2328 or SDY_0861

157. IMP transport via diffusion (extracellular to periplasm)
   IMP [extracellular space] ⇌ IMP [periplasm]
   Genes: SDY_2328 or SDY_0861

158. Indole transport via diffusion (extracellular to periplasm)
   Indole [extracellular space] ⇌ Indole [periplasm]
   Genes: SDY_2328 or SDY_0861

159. inositol transport via diffusion (extracellular to periplasm)
   myo-Inositol [extracellular space] ⇌ myo-Inositol [periplasm]
   Genes: SDY_2328 or SDY_0861

160. isethionate transport via diffusion (extracellular to periplasm)
   Isethionic acid [extracellular space] ⇌ Isethionic acid [periplasm]
   Genes: SDY_2328 or SDY_0861

161. potassium transport via diffusion (extracellular to periplasm)
   potassium [extracellular space] ⇌ potassium [periplasm]
   Genes: SDY_2328 or SDY_0861

162. L-alanyl-D-glutamate transport via diffusion (extracellular to periplasm)
   L-alanine-D-glutamate [extracellular space] ⇌ L-alanine-D-glutamate [periplasm]
   Genes: SDY_0861 or SDY_2328

163. L-alanyl-L-glutamate transport via diffusion (extracellular to periplasm)
   L-alanine-L-glutamate [extracellular space] ⇌ L-alanine-L-glutamate [periplasm]
   Genes: SDY_0861 or SDY_2328

164. Lactose transport via diffusion (extracellular to periplasm)
   Lactose [extracellular space] ⇌ Lactose [periplasm]
   Genes: SDY_2328 or SDY_0861

165. L-leucine transport via diffusion (extracellular to periplasm)
   L-Leucine [extracellular space] ⇌ L-Leucine [periplasm]
   Genes: SDY_2328 or SDY_0861

166. lipoate transport via diffusion (extracellular to periplasm)
   Lipoate [extracellular space] ⇌ Lipoate [periplasm]
   Genes: SDY_0861 or SDY_2328

167. L-lysine transport via diffusion (extracellular to periplasm)
   L-Lysine [extracellular space] ⇌ L-Lysine [periplasm]
   Genes: SDY_2328 or SDY_0861

168. L-Lyxose transport via diffusion (extracellular to periplasm)
   L-Lyxose [extracellular space] ⇌ L-Lyxose [periplasm]
   Genes: SDY_2328 or SDY_0861

169. D-Malate transport via diffusion (extracellular to periplasm)
   D-Malate [extracellular space] ⇌ D-Malate [periplasm]
   Genes: SDY_0861 or SDY_2328

170. Malate transport via diffusion (extracellular to periplasm)
   L-Malate [extracellular space] ⇌ L-Malate [periplasm]
   Genes: SDY_2328 or SDY_0861

171. Mannose 6-phosphate transport via diffusion (extracellular to periplasm)
   D-Mannose 6-phosphate [extracellular space] ⇌ D-Mannose 6-phosphate [periplasm]
   Genes: SDY_2328 or SDY_0861

172. 2-O-alpha-mannosyl-D-glycerate transport via diffusion (extracellular to periplasm)
   2(alpha-D-Mannosyl)-D-glycerate [extracellular space] ⇌ 2(alpha-D-Mannosyl)-D-glycerate [periplasm]
   Genes: SDY_2328 or SDY_0861

173. D-mannose transport via diffusion (extracellular to periplasm)
   D-Mannose [extracellular space] ⇌ D-Mannose [periplasm]
   Genes: SDY_2328 or SDY_0861

174. melibiose transport via diffusion (extracellular to periplasm)
   Melibiose [extracellular space] ⇌ Melibiose [periplasm]
   Genes: SDY_2328 or SDY_0861

175. Methanol transport via diffusion (extracellular to periplasm)
   Methanol [extracellular space] ⇌ Methanol [periplasm]
   Genes: SDY_2328 or SDY_0861

176. D-methionine transport via diffusion (extracellular to periplasm)
   D-Methionine [extracellular space] ⇌ D-Methionine [periplasm]
   Genes: SDY_2328 or SDY_0861

177. L-methionine S-oxide diffusion (extracellular)
   L-Methionine Sulfoxide [extracellular space] ⇌ L-Methionine Sulfoxide [periplasm]
   Genes: SDY_2328 or SDY_0861

178. L-methionine R-oxide diffusion (extracellular)
   L-methionine-R-sulfoxide [extracellular space] ⇌ L-methionine-R-sulfoxide [periplasm]
   Genes: SDY_2328 or SDY_0861

179. L-methionine transport via diffusion (extracellular to periplasm)
   L-Methionine [extracellular space] ⇌ L-Methionine [periplasm]
   Genes: SDY_2328 or SDY_0861

180. magnesium (Mg+2) transport via diffusion (extracellular to periplasm)
   magnesium [extracellular space] ⇌ magnesium [periplasm]
   Genes: SDY_2328 or SDY_0861

181. Minocycline transport via diffusion (extracellular to periplasm)
   minocycline [extracellular space] ⇌ minocycline [periplasm]
   Genes: SDY_0861 or SDY_2328

182. S-methyl-L-methionine transport via diffusion (extracellular to periplasm)
   S-Methyl-L-methionine [extracellular space] ⇌ S-Methyl-L-methionine [periplasm]
   Genes: SDY_2328 or SDY_0861

183. mannitol transport via diffusion (extracellular to periplasm)
   D-Mannitol [extracellular space] ⇌ D-Mannitol [periplasm]
   Genes: SDY_2328 or SDY_0861

184. Manganese (Mn+2) transport via diffusion (extracellular to periplasm)
   Mn2+ [extracellular space] ⇌ Mn2+ [periplasm]
   Genes: SDY_2328 or SDY_0861

185. molybdate transport via diffusion (extracellular to periplasm)
   Molybdate [extracellular space] ⇌ Molybdate [periplasm]
   Genes: SDY_2328 or SDY_0861

186. methanesulfonate transport via diffusion (extracellular to periplasm)
   methanesulfonate [extracellular space] ⇌ methanesulfonate [periplasm]
   Genes: SDY_2328 or SDY_0861

187. nitrious oxide transport via diffusion (extracellular to periplasm)
   Nitrous oxide [extracellular space] ⇌ Nitrous oxide [periplasm]
   Genes: SDY_2328 or SDY_0861

188. Nicotinic acid transport via diffusion (extracellular to periplasm)
   Nicotinate [extracellular space] ⇌ Nicotinate [periplasm]
   Genes: SDY_2328 or SDY_0861

189. sodium transport via diffusion (extracellular to periplasm)
   Sodium [extracellular space] ⇌ Sodium [periplasm]
   Genes: SDY_2328 or SDY_0861

190. ammonia transport via diffusion (extracellular to periplasm)
   Ammonium [extracellular space] ⇌ Ammonium [periplasm]
   Genes: SDY_2328 or SDY_0861

191. nickel transport via diffusion (extracellular to periplasm)
   nickel [extracellular space] ⇌ nickel [periplasm]
   Genes: SDY_2328 or SDY_0861

192. NMN transport via diffusion (extracellular to periplasm)
   NMN [extracellular space] ⇌ NMN [periplasm]
   Genes: SDY_2328 or SDY_0861

193. nitrite transport via diffusion (extracellular to periplasm)
   Nitrite [extracellular space] ⇌ Nitrite [periplasm]
   Genes: SDY_2328 or SDY_0861

194. nitrate transport via diffusion (extracellular to periplasm)
   Nitrate [extracellular space] ⇌ Nitrate [periplasm]
   Genes: SDY_2328 or SDY_0861

195. nitric oxide transport via diffusion (extracellular to periplasm)
   Nitric oxide [extracellular space] ⇌ Nitric oxide [periplasm]
   Genes: SDY_2328 or SDY_0861

196. superoxide anion transport via diffusion (extracellular to periplasm)
   Superoxide anion [extracellular space] ⇌ Superoxide anion [periplasm]
   Genes: SDY_0861 or SDY_2328

197. oxygen transport via diffusion (extracellular to periplasm)
   O2 [extracellular space] ⇌ O2 [periplasm]
   Genes: SDY_2328 or SDY_0861

198. Octanoate transport via diffusion (extracellular to periplasm)
   octanoate (n-C8:0) [extracellular space] ⇌ octanoate (n-C8:0) [periplasm]
   Genes: SDY_2328 or SDY_0861

199. ornithine transport via diffusion (extracellular to periplasm)
   Ornithine [extracellular space] ⇌ Ornithine [periplasm]
   Genes: SDY_2328 or SDY_0861

200. Orotate transport via diffusion (extracellular to periplasm)
   Orotate [extracellular space] ⇌ Orotate [periplasm]
   Genes: SDY_0861 or SDY_2328

201. phenethylacetaldehyde transport via diffusion (extracellular to periplasm)
   Phenylacetaldehyde [extracellular space] ⇌ Phenylacetaldehyde [periplasm]
   Genes: SDY_2328 or SDY_0861

202. phenethylamine transport via diffusion (extracellular to periplasm)
   Phenethylamine [extracellular space] ⇌ Phenethylamine [periplasm]
   Genes: SDY_2328 or SDY_0861

203. L-phenylalanine transport via diffusion (extracellular to periplasm)
   L-Phenylalanine [extracellular space] ⇌ L-Phenylalanine [periplasm]
   Genes: SDY_2328 or SDY_0861

204. phosphate transport via diffusion (extracellular to periplasm)
   Phosphate [extracellular space] ⇌ Phosphate [periplasm]
   Genes: SDY_2328 or SDY_0861

205. Pantothenate transport via diffusion (extracellular to periplasm)
   (R)-Pantothenate [extracellular space] ⇌ (R)-Pantothenate [periplasm]
   Genes: SDY_2328 or SDY_0861

206. propanal transport via diffusion (extracellular to periplasm)
   Propanal [extracellular space] ⇌ Propanal [periplasm]
   Genes: SDY_2328 or SDY_0861

207. propionate transport via diffusion
   Propionate (n-C3:0) [extracellular space] ⇌ Propionate (n-C3:0) [periplasm]
   Genes: SDY_2328 or SDY_0861

208. 3-phenylpropionate transport via diffusion (extracellular to periplasm)
   Phenylpropanoate [extracellular space] ⇌ Phenylpropanoate [periplasm]
   Genes: SDY_2328 or SDY_0861

209. Phosphonate transport via diffusion (extracellular to periplasm)
   Phosphonate [extracellular space] ⇌ Phosphonate [periplasm]
   Genes: SDY_2328 or SDY_0861

210. L-Prolinylglycine transport via diffusion (extracellular to periplasm)
   L-Prolinylglycine [extracellular space] ⇌ L-Prolinylglycine [periplasm]
   Genes: SDY_2328 or SDY_0861

211. L-proline transport via diffusion (extracellular to periplasm)
   L-Proline [extracellular space] ⇌ L-Proline [periplasm]
   Genes: SDY_0861 or SDY_2328

212. psicoselysine transporter via diffusion (extracellular)
   psicoselysine [extracellular space] ⇌ psicoselysine [periplasm]
   Genes: SDY_0861 or SDY_2328

213. phospho-L-serine transport via diffusion (extracellular to periplasm)
   O-Phospho-L-serine [extracellular space] ⇌ O-Phospho-L-serine [periplasm]
   Genes: SDY_2328 or SDY_0861

214. putrescine transport via diffusion (extracellular to periplasm)
   Putrescine [extracellular space] ⇌ Putrescine [periplasm]
   Genes: SDY_2328 or SDY_0861

215. pyridoxamine transport via diffusion (extracellular)
   Pyridoxamine [extracellular space] ⇌ Pyridoxamine [periplasm]
   Genes: SDY_0861 or SDY_2328

216. pyridoxine transport via diffusion (extracellular)
   Pyridoxine [extracellular space] ⇌ Pyridoxine [periplasm]
   Genes: SDY_0861 or SDY_2328

217. pyridoxal transport via diffusion (extracellular)
   Pyridoxal [extracellular space] ⇌ Pyridoxal [periplasm]
   Genes: SDY_0861 or SDY_2328

218. pyruvate transport via diffusion (extracellular to periplasm)
   Pyruvate [extracellular space] ⇌ Pyruvate [periplasm]
   Genes: SDY_2328 or SDY_0861

219. Quinate transport via diffusion (extracellular to periplasm)
   Quinate [extracellular space] ⇌ Quinate [periplasm]
   Genes: SDY_0861 or SDY_2328

220. Ribose 5-phosphate transport via diffusion (extracellular to periplasm)
   alpha-D-Ribose 5-phosphate [extracellular space] ⇌ alpha-D-Ribose 5-phosphate [periplasm]
   Genes: SDY_2328 or SDY_0861

221. ribose transport via diffusion (extracellular to periplasm)
   D-Ribose [extracellular space] ⇌ D-Ribose [periplasm]
   Genes: SDY_2328 or SDY_0861

222. L-rhamnose transport via diffusion (extracellular to periplasm)
   L-Rhamnose [extracellular space] ⇌ L-Rhamnose [periplasm]
   Genes: SDY_0861 or SDY_2328

223. D-sorbitol transport via diffusion (extracellular to periplasm)
   D-Sorbitol [extracellular space] ⇌ D-Sorbitol [periplasm]
   Genes: SDY_2328 or SDY_0861

224. selenate transport via diffusion (extracellular to periplasm)
   Selenate [extracellular space] ⇌ Selenate [periplasm]
   Genes: SDY_2328 or SDY_0861

225. L-serine transport via diffusion (extracellular to periplasm)
   L-Serine [extracellular space] ⇌ L-Serine [periplasm]
   Genes: SDY_2328 or SDY_0861

226. shikimate transport via diffusion (extracellular to periplasm)
   Shikimate [extracellular space] ⇌ Shikimate [periplasm]
   Genes: SDY_2328 or SDY_0861

227. selenite transport via diffusion (extracellular to periplasm)
   selenite [extracellular space] ⇌ selenite [periplasm]
   Genes: SDY_2328 or SDY_0861

228. SO2 transport via diffusion (extracellular to periplasm)
   sulfur dioxide [extracellular space] ⇌ sulfur dioxide [periplasm]
   Genes: SDY_2328 or SDY_0861

229. sulfite transport via diffusion (extracellular to periplasm)
   Sulfite [extracellular space] ⇌ Sulfite [periplasm]
   Genes: SDY_2328 or SDY_0861

230. sulfate transport via diffusion (extracellular to periplasm)
   Sulfate [extracellular space] ⇌ Sulfate [periplasm]
   Genes: SDY_2328 or SDY_0861

231. spermidine transport via diffusion (extracellular to periplasm)
   Spermidine [extracellular space] ⇌ Spermidine [periplasm]
   Genes: SDY_2328 or SDY_0861

232. succinate transport via diffusion (extracellular to periplasm)
   Succinate [extracellular space] ⇌ Succinate [periplasm]
   Genes: SDY_2328 or SDY_0861

233. sucrose transport transport via diffusion (extracellular to periplasm)
   Sucrose [extracellular space] ⇌ Sucrose [periplasm]
   Genes: SDY_2328 or SDY_0861

234. sulfoaceate transport via diffusion (extracellular to periplasm)
   sulfoacetate [extracellular space] ⇌ sulfoacetate [periplasm]
   Genes: SDY_0861 or SDY_2328

235. D-tartrate transport via diffusion (extracellular to periplasm)
   D-tartrate [extracellular space] ⇌ D-tartrate [periplasm]
   Genes: SDY_0861 or SDY_2328

236. Tartrate transport via diffusion (extracellular to periplasm)
   L-tartrate [extracellular space] ⇌ L-tartrate [periplasm]
   Genes: SDY_2328 or SDY_0861

237. taurine transport via diffusion (extracellular to periplasm)
   Taurine [extracellular space] ⇌ Taurine [periplasm]
   Genes: SDY_2328 or SDY_0861

238. Thiocyanate transport via diffusion (extracellular to periplasm)
   Thiocyanate [extracellular space] ⇌ Thiocyanate [periplasm]
   Genes: SDY_2328 or SDY_0861

239. thymidine transport via diffusion (extracellular to periplasm)
   Thymidine [extracellular space] ⇌ Thymidine [periplasm]
   Genes: SDY_2328 or SDY_0861

240. Thiamine transport via diffusion (extracellular to periplasm)
   Thiamin [extracellular space] ⇌ Thiamin [periplasm]
   Genes: SDY_2328 or SDY_0861

241. phospho-L-threonine transport via diffusion (extracellular to periplasm)
   L-Threonine O-3-phosphate [extracellular space] ⇌ L-Threonine O-3-phosphate [periplasm]
   Genes: SDY_2328 or SDY_0861

242. L-threonine transport via diffusion (extracellular to periplasm)
   L-Threonine [extracellular space] ⇌ L-Threonine [periplasm]
   Genes: SDY_2328 or SDY_0861

243. thymine transport via diffusion (extracellular to periplasm)
   Thymine [extracellular space] ⇌ Thymine [periplasm]
   Genes: SDY_2328 or SDY_0861

244. Trimethylamine N-oxide transport via diffusion (extracellular to periplasm)
   Trimethylamine N-oxide [extracellular space] ⇌ Trimethylamine N-oxide [periplasm]
   Genes: SDY_2328 or SDY_0861

245. Trimethylamine transport via diffusion (extracellular to periplasm)
   trimethylamine [extracellular space] ⇌ trimethylamine [periplasm]
   Genes: SDY_2328 or SDY_0861

246. trehalose transport via diffusion (extracellular to periplasm)
   Trehalose [extracellular space] ⇌ Trehalose [periplasm]
   Genes: SDY_2328 or SDY_0861

247. L-tryptophan transport via diffusion (extracellular to periplasm)
   L-Tryptophan [extracellular space] ⇌ L-Tryptophan [periplasm]
   Genes: SDY_2328 or SDY_0861

248. thiosulfate transport via diffusion (extracellular to periplasm)
   Thiosulfate [extracellular space] ⇌ Thiosulfate [periplasm]
   Genes: SDY_2328 or SDY_0861

249. Tetracycline transport via diffusion (extracellular to periplasm)
   tetracycline [extracellular space] ⇌ tetracycline [periplasm]
   Genes: SDY_0861 or SDY_2328

250. tungstate transport via diffusion (extracellular to periplasm)
   tungstate [extracellular space] ⇌ tungstate [periplasm]
   Genes: SDY_0861 or SDY_2328

251. tyramine transport via diffusion (extracellular to periplasm)
   Tyramine [extracellular space] ⇌ Tyramine [periplasm]
   Genes: SDY_2328 or SDY_0861

252. phopho-L-tyrosine transport via diffusion (extracellular to periplasm)
   Phosphotyrosine [extracellular space] ⇌ Phosphotyrosine [periplasm]
   Genes: SDY_0861 or SDY_2328

253. L-tyrosine transport via diffusion (extracellular to periplasm)
   L-Tyrosine [extracellular space] ⇌ L-Tyrosine [periplasm]
   Genes: SDY_2328 or SDY_0861

254. UDP-N-acetyl-D-glucosamine transport via diffusion (extracellular to periplasm)
   UDP-N-acetyl-D-glucosamine [extracellular space] ⇌ UDP-N-acetyl-D-glucosamine [periplasm]
   Genes: SDY_2328 or SDY_0861

255. UDP-N-acetyl-D-galactosamine transport via diffusion (extracellular to periplasm)
   UDP-N-acetyl-D-galactosamine [extracellular space] ⇌ UDP-N-acetyl-D-galactosamine [periplasm]
   Genes: SDY_2328 or SDY_0861

256. UDPgalactose transport via diffusion (extracellular to periplasm)
   UDPgalactose [extracellular space] ⇌ UDPgalactose [periplasm]
   Genes: SDY_2328 or SDY_0861

257. UDP-D-glucuronate transport via diffusion (extracellular to periplasm)
   UDP-D-glucuronate [extracellular space] ⇌ UDP-D-glucuronate [periplasm]
   Genes: SDY_2328 or SDY_0861

258. UDPglucose transport via diffusion (extracellular to periplasm)
   UDPglucose [extracellular space] ⇌ UDPglucose [periplasm]
   Genes: SDY_2328 or SDY_0861

259. UMP transport via diffusion (extracellular to periplasm)
   UMP [extracellular space] ⇌ UMP [periplasm]
   Genes: SDY_2328 or SDY_0861

260. uracil transport via diffusion (extracellular to periplasm)
   Uracil [extracellular space] ⇌ Uracil [periplasm]
   Genes: SDY_2328 or SDY_0861

261. Urea transport via diffusion (extracellular to periplasm)
   Urea [extracellular space] ⇌ Urea [periplasm]
   Genes: SDY_2328 or SDY_0861

262. L-valine transport via diffusion (extracellular to periplasm)
   L-Valine [extracellular space] ⇌ L-Valine [periplasm]
   Genes: SDY_2328 or SDY_0861

263. xanthine transport via diffusion (extracellular to periplasm)
   Xanthine [extracellular space] ⇌ Xanthine [periplasm]
   Genes: SDY_2328 or SDY_0861

264. XMP transport via diffusion (extracellular to periplasm)
   Xanthosine 5'-phosphate [extracellular space] ⇌ Xanthosine 5'-phosphate [periplasm]
   Genes: SDY_2328 or SDY_0861

265. xanthosine transport via diffusion (extracellular to periplasm)
   Xanthosine [extracellular space] ⇌ Xanthosine [periplasm]
   Genes: SDY_2328 or SDY_0861

266. L-xylulose transport via diffusion (extracellular to periplasm)
   L-Xylulose [extracellular space] ⇌ L-Xylulose [periplasm]
   Genes: SDY_2328 or SDY_0861

267. D-xylose transport via diffusion (extracellular to periplasm)
   D-Xylose [extracellular space] ⇌ D-Xylose [periplasm]
   Genes: SDY_2328 or SDY_0861

268. zinc (Zn+2) transport via diffusion (extracellular to periplasm)
   Zinc [extracellular space] ⇌ Zinc [periplasm]
   Genes: SDY_2328 or SDY_0861

269. deoxyribose transport via diffusion extracellular to periplasm
   2-Deoxy-D-ribose [extracellular space] ⇌ 2-Deoxy-D-ribose [periplasm]
   Genes: SDY_0861

270. 3 Phospho D glycerate transport via diffusion extracellular to periplasm
   3-Phospho-D-glycerate [extracellular space] ⇌ 3-Phospho-D-glycerate [periplasm]
   Genes: SDY_0861

271. Salmochelin SX via diffusion extracellular to periplasm
   Salmochelin-SX [extracellular space] ⇌ Salmochelin-SX [periplasm]
   Genes: SDY_0861

272. citrate transport via diffusion extracellular to periplasm
   Isocitrate [extracellular space] ⇌ Isocitrate [periplasm]
   Genes: SDY_0861

273. L cystine transport via diffusion extracellular to periplasm
   L-Cystine [extracellular space] ⇌ L-Cystine [periplasm]
   Genes: SDY_0861

274. Oxaloacetate transport via diffusion extracellular to periplasm, EC 5.3.2.2
   Oxaloacetate [extracellular space] ⇌ Oxaloacetate [periplasm]
   Genes: SDY_0861

275. Tetrathionate transport via diffusion extracellular to periplasm
   Tetrathionate [extracellular space] ⇌ Tetrathionate [periplasm]
   Genes: SDY_0861

276. D Tagatose transport via diffusion extracellular to periplasm
   D-Tagatose [extracellular space] ⇌ D-Tagatose [periplasm]
   Genes: SDY_0861

277. cisaconitat transport via diffusion extracellular to periplasm
   cis-Aconitate [extracellular space] ⇌ cis-Aconitate [periplasm]
   Genes: SDY_0861

278. Aminoimidazole riboside transport via diffusion extracellular to periplasm
   Aminoimidazole-riboside [extracellular space] ⇌ Aminoimidazole-riboside [periplasm]
   Genes: SDY_0861

279. AEP transport via diffusion extracellular to periplasm
   2-Aminoethylphosphonate [extracellular space] ⇌ 2-Aminoethylphosphonate [periplasm]
   Genes: SDY_0861

280. D Glycerate 2 phosphate transport via diffusion extracellular to periplasm
   D-Glycerate-2-phosphate [extracellular space] ⇌ D-Glycerate-2-phosphate [periplasm]
   Genes: SDY_0861

281. Formamide transport via diffusion extracellular to periplasm
   Formamide [extracellular space] ⇌ Formamide [periplasm]
   Genes: SDY_0861

282. cellobiose transport transport via diffusion extracellular to periplasm
   cellobiose [extracellular space] ⇌ Cellobiose [periplasm]
   Genes: SDY_2328 or SDY_0861

283. raffinose transport transport via diffusion extracellular to periplasm
   Raffinose [extracellular space] ⇌ Raffinose [periplasm]
   Genes: SDY_2328 or SDY_0861

284. 3 hydroxyphenylacetic acid transport via diffusion extracellular to periplasm
   3 Hydroxyphenylacetic acid [extracellular space] ⇌ 3 Hydroxyphenylacetic acid [periplasm]
   Genes: SDY_2328 or SDY_0861

285. D Galactosamine transport transport via diffusion extracellular to periplasm
   D Galactosamine [extracellular space] ⇌ D Galactosamine [periplasm]
   Genes: SDY_2328 or SDY_0861

286. Salicin transport transport via diffusion extracellular to periplasm
   Salicin [extracellular space] ⇌ Salicin [periplasm]
   Genes: SDY_2328 or SDY_0861

287. D-arabinose transport via diffusion (extracellular to periplasm)
   D-Arabinose [extracellular space] ⇌ D-Arabinose [periplasm]
   Genes: SDY_2328 or SDY_0861

Subsystem: Transport, Outer Membrane Porin